AGORA2 Staphylococcus aureus subsp aureus 21264: Ubiquinone and other terpenoid-quinone biosynthesis
Organism: Staphylococcus aureus subsp aureus 21264
24 reactions and 11 genes.

1. Hydroxybenzoate octaprenyltransferase, EC 2.5.1.39
   4-hydroxybenzoate + all-trans-Octaprenyl diphosphate -> 3-Octaprenyl-4-hydroxybenzoate + Diphosphate  (cytosol)

2. Octaprenyl-hydroxybenzoate decarboxylase, EC 4.1.1.-
   3-Octaprenyl-4-hydroxybenzoate + proton -> 2-Octaprenylphenol + Carbon dioxide  (cytosol)

3. 2-Octaprenylphenol hydroxylase (anaerobic)
   2-Octaprenylphenol + 2 ATP + 3 Water + Nicotinamide adenine dinucleotide -> 2-Octaprenyl-6-hydroxyphenol + 2 ADP + 3 proton + Nicotinamide adenine dinucleotide - reduced + 2 hydrogenphosphate  (cytosol)

4. 2-octaprenyl-6-hydroxyphenol methylase, EC 2.1.1.222, 2.1.1.64
   2-Octaprenyl-6-hydroxyphenol + S-Adenosyl-L-methionine -> 2-Octaprenyl-6-methoxyphenol + S-Adenosyl-L-homocysteine + proton  (cytosol)

5. 2-octaprenyl-6-methoxyphenol hydroxylase (anaerobic), EC 1.14.13.-
   2-Octaprenyl-6-methoxyphenol + 2 ATP + 3 Water + Nicotinamide adenine dinucleotide -> 2-Octaprenyl-6-methoxy-1,4-benzoquinol + 2 ADP + 3 proton + Nicotinamide adenine dinucleotide - reduced + 2 hydrogenphosphate  (cytosol)

6. 2-Octaprenyl-6-methoxy-benzoquinol methylase, EC 2.1.1.201
   2-Octaprenyl-6-methoxy-1,4-benzoquinol + S-Adenosyl-L-methionine -> 2-Octaprenyl-3-methyl-6-methoxy- 1,4-benzoquinol + S-Adenosyl-L-homocysteine + proton  (cytosol)

7. 2-Octaprenyl-3-methyl-6-methoxy-1,4-benzoquinol hydroxylase (anaerobic), EC 1.14.13.-
   2-Octaprenyl-3-methyl-6-methoxy- 1,4-benzoquinol + 2 ATP + 3 Water + Nicotinamide adenine dinucleotide -> 2-Octaprenyl-3-methyl-5-hydroxy-6-methoxy-1,4-benzoquinol + 2 ADP + 3 proton + Nicotinamide adenine dinucleotide - reduced + 2 hydrogenphosphate  (cytosol)

8. 3-Dimethylubiquinonol 3-methyltransferase, EC 2.1.1.64
   2-Octaprenyl-3-methyl-5-hydroxy-6-methoxy-1,4-benzoquinol + S-Adenosyl-L-methionine -> S-Adenosyl-L-homocysteine + proton + Ubiquinol-8  (cytosol)

9. S-adenosylmethione,2-demthylmenaquinone methyltransferase (menaquinone 7)
   S-Adenosyl-L-homocysteine + Menaquinol 7 + Nicotinamide adenine dinucleotide phosphate -> 2-Demethylmenaquinone 7 + S-Adenosyl-L-methionine + Nicotinamide adenine dinucleotide phosphate - reduced  (cytosol)

10. 1,4-dihydroxy-2-naphthoate polyprenyltransferase, EC 2.5.1.74
   2-Demethylmenaquinone 7 + Carbon dioxide + Nicotinamide adenine dinucleotide - reduced + Diphosphate -> 1,4-Dihydroxy-2-naphthoate + all-trans-Heptaprenyl diphosphate + Nicotinamide adenine dinucleotide  (cytosol)

11. 1,4-dihydroxy-2-naphthoate octaprenyltransferase
   1,4-Dihydroxy-2-naphthoate + all-trans-Octaprenyl diphosphate -> 2-Demethylmenaquinone 8 + Carbon dioxide + proton + Diphosphate  (cytosol)
   Genes: 904746.3.2382.peg

12. S-adenosylmethione:2-demthylmenaquinone methyltransferase (menaquinone 8)
   2-Demethylmenaquinone 8 + S-Adenosyl-L-methionine <-> S-Adenosyl-L-homocysteine + proton + Menaquinone 8  (cytosol)
   Genes: 904746.3.1427.peg or 904746.3.2324.peg

13. 1,4-dihydroxy-2-naphthoate octaprenyltransferase, EC 2.5.1.74
   1,4-Dihydroxy-2-naphthoate + proton + all-trans-Octaprenyl diphosphate -> 2-Demethylmenaquinol 8 + Carbon dioxide + Diphosphate  (cytosol)

14. S-adenosylmethione:2-demthylmenaquinole methyltransferase (menaquinone 8), EC 2.1.1.163
   2-Demethylmenaquinol 8 + S-Adenosyl-L-methionine -> S-Adenosyl-L-homocysteine + proton + Menaquinol 8  (cytosol)

15. 2 succinyl 6 hydroxy 2 4 cyclohexadiene 1 carboxylate synthase, EC 4.2.99.20, 2.2.1.9
   2-Oxoglutarate + proton + Isochorismate <-> 2-Succinyl-6-hydroxy-2,4-cyclohexadiene-1-carboxylate + Carbon dioxide + Pyruvate  (cytosol)

16. O-succinylbenzoate-CoA synthase, EC 4.2.1.-
   2-Succinyl-6-hydroxy-2,4-cyclohexadiene-1-carboxylate -> Water + o-Succinylbenzoate  (cytosol)
   Genes: 904746.3.935.peg

17. o-succinylbenzoate-CoA ligase, EC 6.2.1.26
   ATP + Coenzyme A + o-Succinylbenzoate -> AMP + Diphosphate + O-Succinylbenzoyl-CoA  (cytosol)
   Genes: 904746.3.936.peg

18. 1,4-dihydroxy-2-naphthoyl-CoA synthase
   proton + O-Succinylbenzoyl-CoA -> 1,4-Dihydroxy-2-naphthoyl-CoA + Water  (cytosol)
   Genes: SA21264_RS16155

19. 1,4-dihydroxy-2-naphthoyl-CoA hydrolase
   1,4-Dihydroxy-2-naphthoyl-CoA + Water -> Coenzyme A + 1,4-Dihydroxy-2-naphthoate + proton  (cytosol)
   Genes: 904746.3.1727.peg

20. naphthoate synthase, EC 4.1.3.36
   O-Succinylbenzoyl-CoA -> Coenzyme A + 1,4-Dihydroxy-2-naphthoate  (cytosol)
   Genes: 904746.3.2386.peg

21. 4-hydroxybenzoate:pyruvate ligase, reversible
   4-hydroxybenzoate + Pyruvate <-> chorismate  (cytosol)

22. isochorismate synthase, EC 5.4.99.6
   chorismate <-> Isochorismate  (cytosol)
   Genes: 904746.3.2383.peg

23. 2-succinyl-5-enolpyruvyl-6-hydroxy-3-cyclohexene-1-carboxylic-acid synthase, EC 2.2.1.9
   2-Oxoglutarate + proton + Isochorismate -> 2-Succinyl-5-enolpyruvyl-6-hydroxy-3-cyclohexene-1-carboxylate + Carbon dioxide  (cytosol)
   Genes: 904746.3.2384.peg

24. 2-succinyl-6-hydroxy-2,4-cyclohexadiene-1-carboxylate synthase, EC 4.2.99.20
   2-Succinyl-5-enolpyruvyl-6-hydroxy-3-cyclohexene-1-carboxylate -> 2-Succinyl-6-hydroxy-2,4-cyclohexadiene-1-carboxylate + Pyruvate  (cytosol)
   Genes: 904746.3.2385.peg

Genes: 904746.3.1427.peg, 904746.3.2324.peg, 904746.3.2382.peg, SA21264_RS16155, 904746.3.2383.peg, 904746.3.1727.peg, 904746.3.2386.peg, 904746.3.2384.peg, 904746.3.2385.peg, 904746.3.936.peg, 904746.3.935.peg